eco_can_v1 (matthewmoore1/Limonene-Project): Cofactor and Prosthetic Group Biosynthesis (part 1 of 2)
Organism: Escherichia coli str. K-12 substr. MG1655
218 reactions and 178 genes.
The model file names no subsystems; reactions are grouped by the subsystem or pathway that their identifiers have in BiGG, VMH, KEGG or MetaCyc, so a group may be only a fragment of its pathway.

reaction | equation | compartment | EC | gene rule | PMID
acyl-carrier protein synthase | apoprotein + Coenzyme A -> acyl carrier protein + H+ + Adenosine 3',5'-bisphosphate | cytoplasm | 2.7.8.7 | acpT or acpS | -
4-amino-4-deoxychorismate synthase | chorismate + L-Glutamine -> 4-amino-4-deoxychorismate + L-Glutamate | cytoplasm | 2.6.1.85 | pabA and pabB | -
4-aminobenzoate synthase | 4-amino-4-deoxychorismate -> 4-Aminobenzoate + H+ + Pyruvate | cytoplasm | 4.1.3.38 | pabC | -
dihydropteroate synthase | 4-Aminobenzoate + 6-hydroxymethyl-dihydropterin pyrophosphate -> Dihydropteroate + Diphosphate | cytoplasm | 2.5.1.15 | folP | -
dihydrofolate synthase | ATP + Dihydropteroate + L-Glutamate -> ADP + 7,8-Dihydrofolate + H+ + Phosphate | cytoplasm | 6.3.2.12, 6.3.2.17 | folC | -
dihydrofolate reductase | 7,8-Dihydrofolate + H+ + Nicotinamide adenine dinucleotide phosphate - reduced <-> Nicotinamide adenine dinucleotide phosphate + 5,6,7,8-Tetrahydrofolate | cytoplasm | 1.5.1.3 | folM or folA | -
1-deoxy-D-xylulose 5-phosphate synthase | Glyceraldehyde 3-phosphate + H+ + Pyruvate -> CO2 + 1-deoxy-D-xylulose 5-phosphate | cytoplasm | 2.2.1.7 | dxs | -
1-deoxy-D-xylulose reductoisomerase | 1-deoxy-D-xylulose 5-phosphate + H+ + Nicotinamide adenine dinucleotide phosphate - reduced -> 2-C-methyl-D-erythritol 4-phosphate + Nicotinamide adenine dinucleotide phosphate | cytoplasm | 1.1.1.267 | dxr | -
2-C-methyl-D-erythritol 4-phosphate cytidylyltransferase | 2-C-methyl-D-erythritol 4-phosphate + CTP + H+ -> 4-(cytidine 5'-diphospho)-2-C-methyl-D-erythritol + Diphosphate | cytoplasm | 2.7.7.60 | ispD | -
4-(cytidine 5'-diphospho)-2-C-methyl-D-erythritol kinase | 4-(cytidine 5'-diphospho)-2-C-methyl-D-erythritol + ATP -> 2-phospho-4-(cytidine 5'-diphospho)-2-C-methyl-D-erythritol + ADP + H+ | cytoplasm | 2.7.1.148 | ispE | -
2-C-methyl-D-erythritol 2,4-cyclodiphosphate synthase | 2-phospho-4-(cytidine 5'-diphospho)-2-C-methyl-D-erythritol -> 2-C-methyl-D-erythritol 2,4-cyclodiphosphate + CMP | cytoplasm | 4.6.1.12 | ispF | -
2C-methyl-D-erythritol 2,4 cyclodiphosphate dehydratase | 2-C-methyl-D-erythritol 2,4-cyclodiphosphate + 2 Flavodoxin reduced + H+ -> 2 flavodoxin semi oxidized + 1-hydroxy-2-methyl-2-(E)-butenyl 4-diphosphate + H2O | cytoplasm | - | (fldB and ispG) or (fldA and ispG) | -
1-hydroxy-2-methyl-2-(E)-butenyl 4-diphosphate reductase (dmpp) | 1-hydroxy-2-methyl-2-(E)-butenyl 4-diphosphate + H+ + Nicotinamide adenine dinucleotide - reduced -> Dimethylallyl diphosphate + H2O + Nicotinamide adenine dinucleotide | cytoplasm | 1.17.1.2 | ispH | -
dimethylallyltranstransferase | Dimethylallyl diphosphate + Isopentenyl diphosphate -> Geranyl diphosphate + Diphosphate | cytoplasm | 2.5.1.1 | ispA | -
geranyltranstransferase | Geranyl diphosphate + Isopentenyl diphosphate -> Farnesyl diphosphate + Diphosphate | cytoplasm | 2.5.1.10 | ispA | -
Heme O synthase | Farnesyl diphosphate + H2O + Protoheme -> Heme O + Diphosphate | cytoplasm | 2.5.1.- | cyoE | -
Octaprenyl pyrophosphate synthase | Farnesyl diphosphate + 5 Isopentenyl diphosphate -> all-trans-Octaprenyl diphosphate + 5 Diphosphate | cytoplasm | 2.5.1.90 | ispB | -
1,4-dihydroxy-2-naphthoate octaprenyltransferase | 1,4-Dihydroxy-2-naphthoate + H+ + all-trans-Octaprenyl diphosphate -> 2-Demethylmenaquinol 8 + CO2 + Diphosphate | cytoplasm | 2.5.1.74 | menA | -
S-adenosylmethione:2-demthylmenaquinole methyltransferase (menaquinone 8) | 2-Demethylmenaquinol 8 + S-Adenosyl-L-methionine -> S-Adenosyl-L-homocysteine + H+ + Menaquinol 8 | cytoplasm | 2.1.1.163 | ubiE | -
Hydroxybenzoate octaprenyltransferase | 4-Hydroxybenzoate + all-trans-Octaprenyl diphosphate -> 3-Octaprenyl-4-hydroxybenzoate + Diphosphate | cytoplasm | 2.5.1.39 | ubiA | -
Octaprenyl-hydroxybenzoate decarboxylase | 3-Octaprenyl-4-hydroxybenzoate + H+ -> 2-Octaprenylphenol + CO2 | cytoplasm | 4.1.1.98 | ubiD and ubiX | -
2-Octaprenylphenol hydroxylase | 2-Octaprenylphenol + 0.5 O2 -> 2-Octaprenyl-6-hydroxyphenol | cytoplasm | - | ubiB | -
2-octaprenyl-6-hydroxyphenol methylase | 2-Octaprenyl-6-hydroxyphenol + S-Adenosyl-L-methionine -> 2-Octaprenyl-6-methoxyphenol + S-Adenosyl-L-homocysteine + H+ | cytoplasm | 2.1.1.222 | ubiG | -
2-octaprenyl-6-methoxyphenol hydroxylase | 2-Octaprenyl-6-methoxyphenol + 0.5 O2 -> 2-Octaprenyl-6-methoxy-1,4-benzoquinol | cytoplasm | - | ubiH | -
2-Octaprenyl-6-methoxy-benzoquinol methylase | 2-Octaprenyl-6-methoxy-1,4-benzoquinol + S-Adenosyl-L-methionine -> 2-Octaprenyl-3-methyl-6-methoxy- 1,4-benzoquinol + S-Adenosyl-L-homocysteine + H+ | cytoplasm | 2.1.1.201 | ubiE | -
2-Octaprenyl-3-methyl-6-methoxy-1,4-benzoquinol hydroxylase | 2-Octaprenyl-3-methyl-6-methoxy- 1,4-benzoquinol + 0.5 O2 -> 2-Octaprenyl-3-methyl-5-hydroxy-6-methoxy-1,4-benzoquinol | cytoplasm | - | ubiF | -
3-Dimethylubiquinonol 3-methyltransferase | 2-Octaprenyl-3-methyl-5-hydroxy-6-methoxy-1,4-benzoquinol + S-Adenosyl-L-methionine -> S-Adenosyl-L-homocysteine + H+ + Ubiquinol-8 | cytoplasm | 2.1.1.64 | ubiG | -
2-Octaprenyl-3-methyl-6-methoxy-1,4-benzoquinol hydroxylase (anaerobic) | 2-Octaprenyl-3-methyl-6-methoxy- 1,4-benzoquinol + 2 ATP + 3 H2O + Nicotinamide adenine dinucleotide -> 2-Octaprenyl-3-methyl-5-hydroxy-6-methoxy-1,4-benzoquinol + 2 ADP + 3 H+ + Nicotinamide adenine dinucleotide - reduced + 2 Phosphate | cytoplasm | - | - | -
2-octaprenyl-6-methoxyphenol hydroxylase (anaerobic) | 2-Octaprenyl-6-methoxyphenol + 2 ATP + 3 H2O + Nicotinamide adenine dinucleotide -> 2-Octaprenyl-6-methoxy-1,4-benzoquinol + 2 ADP + 3 H+ + Nicotinamide adenine dinucleotide - reduced + 2 Phosphate | cytoplasm | - | - | -
2-Octaprenylphenol hydroxylase (anaerobic) | 2-Octaprenylphenol + 2 ATP + 3 H2O + Nicotinamide adenine dinucleotide -> 2-Octaprenyl-6-hydroxyphenol + 2 ADP + 3 H+ + Nicotinamide adenine dinucleotide - reduced + 2 Phosphate | cytoplasm | - | - | -
Undecaprenyl diphosphate synthase | Farnesyl diphosphate + 8 Isopentenyl diphosphate -> 8 Diphosphate + Undecaprenyl diphosphate | cytoplasm | 2.5.1, 2.5.1.31, 2.5.1. | ispU | -
isopentenyl-diphosphate D-isomerase | Isopentenyl diphosphate <-> Dimethylallyl diphosphate | cytoplasm | 5.3.3.2 | idi | -
1-hydroxy-2-methyl-2-(E)-butenyl 4-diphosphate reductase (ipdp) | 1-hydroxy-2-methyl-2-(E)-butenyl 4-diphosphate + H+ + Nicotinamide adenine dinucleotide - reduced -> H2O + Isopentenyl diphosphate + Nicotinamide adenine dinucleotide | cytoplasm | 1.17.1.2 | ispH | -
Pyridoxine 5'-phosphate synthase | 1-deoxy-D-xylulose 5-phosphate + Nicotinamide adenine dinucleotide + O-Phospho-4-hydroxy-L-threonine -> CO2 + 2 H2O + H+ + Nicotinamide adenine dinucleotide - reduced + Pyridoxine 5'-phosphate + Phosphate | cytoplasm | - | pdxA and pdxJ | -
pyridoxine 5'-phosphate oxidase (anaerboic | Nicotinamide adenine dinucleotide + Pyridoxine 5'-phosphate -> H+ + Nicotinamide adenine dinucleotide - reduced + Pyridoxal 5'-phosphate | cytoplasm | - | - | -
D-alanine transaminase | D-Alanine + Pyridoxal 5'-phosphate -> Pyridoxamine 5'-phosphate + Pyruvate | cytoplasm | - | glyA or ltaE | -
hypothetical enyme | H2O + Pyridoxamine 5'-phosphate -> Phosphate + Pyridoxamine | cytoplasm | 3.1.3.74 | - | -
pyridoxamine kinase | ATP + Pyridoxamine -> ADP + H+ + Pyridoxamine 5'-phosphate | cytoplasm | 2.7.1.35 | pdxK | -
pyridoxamine 5'-phosphate oxidase | H2O + O2 + Pyridoxamine 5'-phosphate -> Hydrogen peroxide + Ammonium + Pyridoxal 5'-phosphate | cytoplasm | 1.4.3.5 | pdxH | -
alanine transaminase | L-Alanine + Pyridoxal 5'-phosphate -> Pyridoxamine 5'-phosphate + Pyruvate | cytoplasm | - | ltaE or glyA | -
Pyridoxal 5-phosphate phosphatase | H2O + Pyridoxal 5'-phosphate -> Phosphate + Pyridoxal | cytoplasm | 3.1.3.74 | cof or yigL or ybhA | -
pyridoxal kinase | ATP + Pyridoxal -> ADP + H+ + Pyridoxal 5'-phosphate | cytoplasm | 2.7.1.35 | pdxY or pdxK | -
pyridoxine 5'-phosphate oxidase | O2 + Pyridoxine 5'-phosphate -> Hydrogen peroxide + Pyridoxal 5'-phosphate | cytoplasm | 1.4.3.5 | pdxH | -
Pyridoxine 5-phosphate phosphatase | H2O + Pyridoxine 5'-phosphate -> Phosphate + Pyridoxine | cytoplasm | 3.1.3.74 | ybhA | -
pyridoxine kinase | ATP + Pyridoxine -> ADP + H+ + Pyridoxine 5'-phosphate | cytoplasm | 2.7.1.35 | pdxK | -
thiazole phosphate synthesis | ATP + dehydroglycine + 1-deoxy-D-xylulose 5-phosphate + H+ + IscS with bound sulfur + Nicotinamide adenine dinucleotide phosphate - reduced -> 4-Methyl-5-(2-phosphoethyl)-thiazole + AMP + CO2 + 2 H2O + IscS sulfur acceptor protein + Nicotinamide adenine dinucleotide phosphate + Diphosphate | cytoplasm | - | iscS and thiF and thiH and thiI and thiS | -
thiamine-phosphate diphosphorylase | 2-Methyl-4-amino-5-hydroxymethylpyrimidine diphosphate + 4-Methyl-5-(2-phosphoethyl)-thiazole + H+ -> Diphosphate + Thiamin monophosphate | cytoplasm | 2.5.1.3 | thiE | -
thiamine-phosphate kinase | ATP + Thiamin monophosphate -> ADP + Thiamine diphosphate | cytoplasm | 2.7.4.16 | thiL | -
thiamin pyrophosphatase | H2O + Thiamine diphosphate -> H+ + Phosphate + Thiamin monophosphate | cytoplasm | 3.6.1, 3.6.1.-, 3.6.1.15 | nudJ | -
ThDP adenylyl transferase | ADP + H+ + Thiamine diphosphate -> adenosine thiamine triphosphate + Phosphate | cytoplasm | 2.7.7 | - | -
ISC Cysteine desulfuration | L-Cysteine + IscS sulfur acceptor protein -> L-Alanine + IscS with bound sulfur | cytoplasm | - | iscS | -
8-amino-7-oxononanoate synthase | L-Alanine + Pimeloyl-[acyl-carrier protein] -> 8-Amino-7-oxononanoate + acyl carrier protein + CO2 | cytoplasm | 2.3.1.47 | bioF | -
adenosylmethionine-8-amino-7-oxononanoate transaminase | 8-Amino-7-oxononanoate + S-Adenosyl-L-methionine <-> S-Adenosyl-4-methylthio-2-oxobutanoate + 7,8-Diaminononanoate | cytoplasm | 2.6.1.62 | bioA | -
dethiobiotin synthase | ATP + CO2 + 7,8-Diaminononanoate -> ADP + Dethiobiotin + 3 H+ + Phosphate | cytoplasm | 6.3.3.3 | bioD | -
Biotin synthase | [2Fe-2S] iron-sulfur cluster + S-Adenosyl-L-methionine + Dethiobiotin -> [2Fe-1S] desulfurated iron-sulfur cluster + Biotin + 5'-Deoxyadenosine + H+ + L-Methionine | cytoplasm | - | bioB | -
ISC [2Fe-2S] regeneration | [2Fe-1S] desulfurated iron-sulfur cluster + IscS with bound sulfur + IscU scaffold protein -> 4 H+ + IscS sulfur acceptor protein + IscU with bound [2Fe-2S] cluster | cytoplasm | - | iscS and iscU | -
ISC [2Fe-2S] Synthesis II | Flavin adenine dinucleotide reduced + 2 Fe2+ + 2 IscS with bound sulfur + IscU with bound [2Fe-2S] cluster -> Flavin adenine dinucleotide oxidized + 6 H+ + 2 IscS sulfur acceptor protein + IscU with two bound [2Fe-2S] clusters | cytoplasm | - | cyaY and iscS and iscU | -
ISC [4Fe-4S] Reduction | Flavin adenine dinucleotide reduced + 2 H+ + IscU with two bound [2Fe-2S] clusters -> Flavin adenine dinucleotide oxidized + IscU with bound [4Fe-4S] cluster | cytoplasm | - | iscU | -
ISC [4Fe-4S] Transfer | 4 H+ + IscU with bound [4Fe-4S] cluster -> [4Fe-4S] iron-sulfur cluster + IscU scaffold protein | cytoplasm | - | iscA and iscU | -
iron-sulfur cluster damage (peroxide, spontaneous) | 2 [4Fe-4S] iron-sulfur cluster + Hydrogen peroxide + 2 H+ -> 2 [3Fe-4S] damaged iron-sulfur cluster + 2 Fe3+ + 2 H2O | cytoplasm | - | none (spontaneous) | -
iron-sulfur cluster repair | [3Fe-4S] damaged iron-sulfur cluster + Fe2+ -> [4Fe-4S] iron-sulfur cluster | cytoplasm | - | ytfE | -
iron-sulfur cluster damage (nitrous oxide, spontaneous) | 2 [4Fe-4S] iron-sulfur cluster + 2 H+ + 2 Nitric oxide -> 2 [3Fe-4S] damaged iron-sulfur cluster + 2 Fe3+ + H2O + Nitrous oxide | cytoplasm | - | none (spontaneous) | -
Fe(III) reduction | Flavin adenine dinucleotide reduced + 2 Fe3+ -> Flavin adenine dinucleotide oxidized + 2 Fe2+ + 2 H+ | cytoplasm | - | fre | -
Ferrochelatase | Fe2+ + Protoporphyrin -> 2 H+ + Protoheme | cytoplasm | 4.99.1.1 | hemH | -
ISC [2Fe-2S] Synthesis | Flavin adenine dinucleotide reduced + 2 Fe2+ + 2 IscS with bound sulfur + IscU scaffold protein -> Flavin adenine dinucleotide oxidized + 6 H+ + 2 IscS sulfur acceptor protein + IscU with bound [2Fe-2S] cluster | cytoplasm | - | cyaY and iscS and iscU | -
ISC [2Fe-2S] Transfer | 4 H+ + IscU with bound [2Fe-2S] cluster -> [2Fe-2S] iron-sulfur cluster + IscU scaffold protein | cytoplasm | - | iscA and iscU | -
SUF [2Fe-2S] Synthesis | ATP + Flavin adenine dinucleotide reduced + 2 Fe2+ + H2O + SufBCD scaffold complex + 2 SufSE with bound sulfur -> ADP + Flavin adenine dinucleotide oxidized + 7 H+ + Phosphate + SufBCD with bound [2Fe-2S] cluster + 2 SufSE sulfur acceptor complex | cytoplasm | - | cyaY and sufB and sufC and sufD and sufE and sufS | -
SUF [2Fe-2S] Synthesis II | ATP + Flavin adenine dinucleotide reduced + 2 Fe2+ + H2O + SufBCD with bound [2Fe-2S] cluster + 2 SufSE with bound sulfur -> ADP + Flavin adenine dinucleotide oxidized + 7 H+ + Phosphate + SufBCD with two bound [2Fe-2S] clusters + 2 SufSE sulfur acceptor complex | cytoplasm | - | cyaY and sufB and sufC and sufD and sufE and sufS | -
SUF [4Fe-4S] Reduction | Flavin adenine dinucleotide reduced + 2 H+ + SufBCD with two bound [2Fe-2S] clusters -> Flavin adenine dinucleotide oxidized + SufBCD with bound [4Fe-4S] cluster | cytoplasm | - | sufB and sufC and sufD | -
SUF [4Fe-4S] Transfer | 4 H+ + SufBCD with bound [4Fe-4S] cluster -> [4Fe-4S] iron-sulfur cluster + SufBCD scaffold complex | cytoplasm | - | sufA and sufB and sufC and sufD | -
Lipoate synthase | [4Fe-4S] iron-sulfur cluster + 2 S-Adenosyl-L-methionine + H+ + Nicotinamide adenine dinucleotide + octanoate (protein bound) -> [2Fe-2S] iron-sulfur cluster + 2 5'-Deoxyadenosine + 2 Fe2+ + lipoate (protein bound) + 2 L-Methionine + Nicotinamide adenine dinucleotide - reduced | cytoplasm | - | lipA | -
5'-deoxyadenosine nuclosidase | 5'-Deoxyadenosine + H2O -> 5'-deoxyribose + Adenine | cytoplasm | - | mtn | -
sirohydrochlorin ferrochelatase | Fe2+ + sirohydrochlorin -> 3 H+ + Siroheme | cytoplasm | 4.99.1.4 | cysG | -
SUF [2Fe-2S] regeneration | [2Fe-1S] desulfurated iron-sulfur cluster + ATP + H2O + SufBCD scaffold complex + SufSE with bound sulfur -> ADP + 5 H+ + Phosphate + SufBCD with bound [2Fe-2S] cluster + SufSE sulfur acceptor complex | cytoplasm | - | sufB and sufC and sufD and sufE and sufS | -
SUF [2Fe-2S] Transfer | 4 H+ + SufBCD with bound [2Fe-2S] cluster -> [2Fe-2S] iron-sulfur cluster + SufBCD scaffold complex | cytoplasm | - | sufA and sufB and sufC and sufD | -
SUF Cysteine desulfuration | L-Cysteine + SufSE sulfur acceptor complex -> L-Alanine + SufSE with bound sulfur | cytoplasm | - | sufE and sufS | -
MoaD sulfuration (nadh, assumed) | IscS with bound sulfur + MoaD Protein with bound AMP + Nicotinamide adenine dinucleotide - reduced -> AMP + IscS sulfur acceptor protein + MoaD Protein with thiocarboxylate + Nicotinamide adenine dinucleotide | cytoplasm | - | iscS and moaD | -
molybdopterin synthase | cyclic pyranopterin monophosphate + Cu2+ + 2 MoaD Protein with thiocarboxylate -> 5 H+ + 2 MoaD Protein with carboxylate + molybdopterin | cytoplasm | - | moaD and moaE | -
molybdopterin synthase sulfurylase | ATP + H+ + MoaD Protein with carboxylate -> MoaD Protein with bound AMP + Diphosphate | cytoplasm | - | moeB | -
molybdopterin adenylyltransferase | ATP + H+ + molybdopterin -> adenylated molybdopterin + Diphosphate | cytoplasm | 2.7.7.75 | mog | -
bis-molybdenum cofactor synthase | molybdenum cofactor + adenylated molybdopterin -> AMP + bis-molybdenum cofactor + Cu2+ | cytoplasm | - | moeA | -
bis-molybdopterin guanine dinucleotide synthase (single GDP) | bis-molybdenum cofactor + GTP + H+ -> bis-molybdopterin mono-guanine dinucleotide + Diphosphate | cytoplasm | - | mobA or (mobA and mobB) | -
bis-molybdopterin guanine dinucleotide synthase | bis-molybdopterin mono-guanine dinucleotide + GTP + H+ -> bis-molybdopterin guanine dinucleotide + Diphosphate | cytoplasm | - | mobA or (mobA and mobB) | -
tungsten bispterin cofactor synthase | adenylated molybdopterin + tungsten binding cofactor -> AMP + tungsten bispterin cofactor + Cu2+ | cytoplasm | - | moeA | -
tungsten bispterin guanine dinucleotide synthase (single GDP) | tungsten bispterin cofactor + GTP + H+ -> tungsten bispterin cofactor mono-guanine dinucleotide + Diphosphate | cytoplasm | - | mobA or (mobA and mobB) | -
tungsten bispterin guanine dinucleotide synthase | tungsten bispterin cofactor mono-guanine dinucleotide + GTP + H+ -> tungsten bispterin cofactor guanine dinucleotide + Diphosphate | cytoplasm | - | mobA or (mobA and mobB) | -
molybdenum cofactor synthase | 2 H+ + Molybdate + adenylated molybdopterin -> AMP + Cu2+ + H2O + molybdenum cofactor | cytoplasm | - | moeA | -
molybdopterin cytidine dinucleotide synthase | CTP + H+ + molybdenum cofactor -> molybdopterin cytosine dinucleotide + Diphosphate | cytoplasm | - | mocA | -
molybdopterin guanine dinucleotide synthase | GTP + H+ + molybdenum cofactor -> molybdopterin guanine dinucleotide + Diphosphate | cytoplasm | - | mobA or (mobA and mobB) | -
tungsten pterin cofactor synthase | 2 H+ + adenylated molybdopterin + tungstate -> AMP + Cu2+ + H2O + tungsten binding cofactor | cytoplasm | - | moeA | -
gamma-glutamylcysteine synthetase | ATP + L-Cysteine + L-Glutamate -> ADP + gamma-L-Glutamyl-L-cysteine + H+ + Phosphate | cytoplasm | 6.3.2.2 | gshA | -
glutathione synthetase | ATP + gamma-L-Glutamyl-L-cysteine + Glycine -> ADP + Reduced glutathione + H+ + Phosphate | cytoplasm | 6.3.2.3 | gshB | -
formaldehyde glutathione ligase (spontaneous) | Formaldehyde + Reduced glutathione <-> hydroxymethylglutathione | cytoplasm | 4.4.1.22 | none (spontaneous) | -
formaldehyde dehydrogenase | hydroxymethylglutathione + Nicotinamide adenine dinucleotide <-> S-Formylglutathione + H+ + Nicotinamide adenine dinucleotide - reduced | cytoplasm | 1.1.1, 1.1.1.284 | frmA | -
S-Formylglutathione hydralase | S-Formylglutathione + H2O -> Formate + Reduced glutathione + H+ | cytoplasm | 3.1.2.12 | yeiG or frmB | -
glutathione oxidoreductase | Oxidized glutathione + H+ + Nicotinamide adenine dinucleotide phosphate - reduced <-> 2 Reduced glutathione + Nicotinamide adenine dinucleotide phosphate | cytoplasm | 1.8.1.7 | gor | -
Glutamyl-tRNA synthetase | ATP + L-Glutamate + tRNA (Glu) -> AMP + L-Glutamyl-tRNA(Glu) + Diphosphate | cytoplasm | 6.1.1, 6.1.1.17, 6.1.1.24 | gltX | -
glutamyl-tRNA reductase | L-Glutamyl-tRNA(Glu) + H+ + Nicotinamide adenine dinucleotide phosphate - reduced -> L-Glutamate 1-semialdehyde + Nicotinamide adenine dinucleotide phosphate + tRNA (Glu) | cytoplasm | 1.2.1.70 | hemA | -
glutamate-1-semialdehyde aminotransferase | L-Glutamate 1-semialdehyde <-> 5-Amino-4-oxopentanoate | cytoplasm | 5.4.3.8 | hemL | -
porphobilinogen synthase | 2 5-Amino-4-oxopentanoate -> 2 H2O + H+ + Porphobilinogen | cytoplasm | 4.2.1.24 | hemB | -
hydroxymethylbilane synthase | H2O + 4 Porphobilinogen -> Hydroxymethylbilane + 4 Ammonium | cytoplasm | 2.5.1.61, 4.3.1.8 | hemC | -
uroporphyrinogen-III synthase | Hydroxymethylbilane -> H2O + Uroporphyrinogen III | cytoplasm | 4.2.1.75 | hemD | -
uroporphyrinogen methyltransferase | 2 S-Adenosyl-L-methionine + Uroporphyrinogen III -> 2 S-Adenosyl-L-homocysteine + dihydrosirohydrochlorin + H+ | cytoplasm | 2.1.1.107 | hemX or cysG | -
sirohydrochlorin dehydrogenase (NAD) | dihydrosirohydrochlorin + Nicotinamide adenine dinucleotide -> H+ + Nicotinamide adenine dinucleotide - reduced + sirohydrochlorin | cytoplasm | 1.3.1.76 | cysG | -
uroporphyrinogen decarboxylase (uroporphyrinogen III) | 4 H+ + Uroporphyrinogen III -> 4 CO2 + Coproporphyrinogen III | cytoplasm | 4.1.1.37 | hemE | -